AGORA2 Kocuria palustris PEL: Glutamate metabolism
Organism: Kocuria palustris PEL
11 reactions and 14 genes.
Reactions are grouped by the subsystem they have in other AGORA2 strains.

- D-Glutamate <=> L-glutamate in the cytoplasm. glutamate racemase (EC 5.1.1.3), encoded by 1236550.3.1628.peg. MetaNetX MNXR31606.
- 4-Aminobutanoate + 2-Oxoglutarate <=> L-glutamate + Succinic semialdehyde in the cytoplasm. 4-aminobutyrate transaminase (EC 2.6.1.19), encoded by g.25806.CDS.1918. MetaNetX MNXR30569.
- ATP + L-glutamate + Ammonium => ADP + L-glutamine + proton + hydrogenphosphate in the cytoplasm. Glutamine Synthetase (EC 6.3.1.2), encoded by 1236550.3.1346_18.peg or 1236550.3.1348_18.peg. Rhea 16172; KEGG R00253; MetaNetX MNXR100024.
- L-glutamine + Water => L-glutamate + Ammonium in the cytoplasm. glutaminase (EC 1.4.1.13, 1.4.7.1, 3.5.1.2, 3.5.1.38, 4.3.3.6, 6.3.4.2, 6.3.5.2, 6.3.5.4, 6.3.5.5), encoded by 1236550.3.322.peg. Rhea 15892; KEGG R00256; MetaNetX MNXR100030.
- L-glutamate + Water + Nicotinamide adenine dinucleotide => 2-Oxoglutarate + proton + Nicotinamide adenine dinucleotide - reduced + Ammonium in the cytoplasm. glutamate dehydrogenase (NAD) (EC 1.4.1.4), encoded by 1236550.3.428_7.peg. MetaNetX MNXR82979.
- L-glutamate + Water + Nicotinamide adenine dinucleotide phosphate <=> 2-Oxoglutarate + proton + Nicotinamide adenine dinucleotide phosphate - reduced + Ammonium in the cytoplasm. glutamate dehydrogenase (NADP) (EC 1.4.1.4), encoded by 1236550.3.840_8.peg. MetaNetX MNXR82980.
- 2 L-glutamate + Nicotinamide adenine dinucleotide phosphate <=> 2-Oxoglutarate + L-glutamine + proton + Nicotinamide adenine dinucleotide phosphate - reduced in the cytoplasm. L-Glutamate:NADP+ oxidoreductase (transaminating) (EC 1.4.1.13), encoded by g.25806.CDS.126 and g.25806.CDS.114. MetaNetX MNXR31609.
- 2-Oxoglutarate + L-glutamine + proton + Nicotinamide adenine dinucleotide - reduced => 2 L-glutamate + Nicotinamide adenine dinucleotide in the cytoplasm. glutamate synthase (NADH2) (EC 1.4.1.13), encoded by 1236550.3.24_2.peg or 1236550.3.25_1.peg. MetaNetX MNXR31608.
- 2-Oxoglutarate + L-glutamine + proton + Nicotinamide adenine dinucleotide phosphate - reduced => 2 L-glutamate + Nicotinamide adenine dinucleotide phosphate in the cytoplasm. glutamate synthase (NADPH) (EC 1.4.1.13), encoded by 1236550.3.peg.24 or 1236550.3.peg.25.
- 1-Pyrroline-5-carboxylate + 2 Water + Nicotinamide adenine dinucleotide => L-glutamate + proton + Nicotinamide adenine dinucleotide - reduced in the cytoplasm. 1-pyrroline-5-carboxylate dehydrogenase (EC 1.5.1.12), encoded by g.25806.CDS.464. MetaNetX MNXR69619.
- L-Glutamate 5-semialdehyde + Water + Nicotinamide adenine dinucleotide => L-glutamate + 2 proton + Nicotinamide adenine dinucleotide - reduced in the cytoplasm. 1-pyrroline-5-carboxylate dehydrogenase (EC 1.5.1.12), encoded by g.25806.CDS.464. MetaNetX MNXR32297.